# Phenylalanine metabolism - Burkholderia cenocepacia J2315
KEGG pathway bcj00360
Organism: Burkholderia cenocepacia J2315 (Prokaryotes > Bacteria > Betaproteobacteria > Burkholderia)
The steps and any description are KEGG's general ones. This genome's genes are matched to them by orthology.
Class: Metabolism > Amino acid metabolism

## Phenylacetate degradation, phenylaxetate => acetyl-CoA/succinyl-CoA (module M00878, partly present)
Step 1: Phenylacetic acid => Phenylacetyl-CoA. ATP + Phenylacetic acid + CoA <=> AMP + Diphosphate + Phenylacetyl-CoA (R02539, EC 6.2.1.30). Catalysed by phenylacetate-CoA ligase: paaK (BCAL0404), paaK (BCAM1711).
Step 2: Phenylacetyl-CoA => 2-(1,2-Epoxy-1,2-dihydrophenyl)acetyl-CoA. Phenylacetyl-CoA + Oxygen + NADPH + H+ <=> 2-(1,2-Epoxy-1,2-dihydrophenyl)acetyl-CoA + H2O + NADP+ (R09838, EC 1.14.13.149). Catalysed by ring-1,2-phenylacetyl-CoA epoxidase subunit PaaA: paaA (BCAL0216); ring-1,2-phenylacetyl-CoA epoxidase subunit PaaB: paaB (BCAL0215); ring-1,2-phenylacetyl-CoA epoxidase subunit PaaC: paaC (BCAL0214); ring-1,2-phenylacetyl-CoA epoxidase subunit PaaD: paaD (BCAL0213); ring-1,2-phenylacetyl-CoA epoxidase subunit PaaE: paaE (BCAL0212).
Step 3: 2-(1,2-Epoxy-1,2-dihydrophenyl)acetyl-CoA <=> 2-Oxepin-2(3H)-ylideneacetyl-CoA (R09837, EC 5.3.3.18). Catalysed by 2-(1,2-epoxy-1,2-dihydrophenyl)acetyl-CoA isomerase: paaG (BCAL0406).
Step 4: 2-Oxepin-2(3H)-ylideneacetyl-CoA => 3-Oxo-5,6-dehydrosuberyl-CoA semialdehyde. Reaction R09836. No gene is listed for this step.
Step 5: 3-Oxo-5,6-dehydrosuberyl-CoA semialdehyde => 3-Oxo-5,6-dehydrosuberyl-CoA. Reaction R09820. No gene is listed for this step.
Step 6: 3-Oxo-5,6-dehydrosuberyl-CoA => 5-Carboxy-2-pentenoyl-CoA. 3-Oxo-5,6-dehydrosuberyl-CoA + CoA <=> 5-Carboxy-2-pentenoyl-CoA + Acetyl-CoA (R09839, EC 2.3.1.223). Catalysed by 2-(1,2-epoxy-1,2-dihydrophenyl)acetyl-CoA isomerase: paaG.
Step 7: 5-Carboxy-2-pentenoyl-CoA => (3S)-3-Hydroxyadipyl-CoA. 5-Carboxy-2-pentenoyl-CoA + H2O <=> (3S)-3-Hydroxyadipyl-CoA (R06942, EC 4.2.1.17). Catalysed by enoyl-CoA hydratase: paaF (BCAL0409).
Step 8: (3S)-3-Hydroxyadipyl-CoA => 3-Oxoadipyl-CoA. (3S)-3-Hydroxyadipyl-CoA + NAD+ <=> 3-Oxoadipyl-CoA + NADH + H+ (R06941, EC 1.1.1.157). Catalysed by 3-hydroxybutyryl-CoA dehydrogenase: BCAM0656, paaH (BCAM1712), hbD (BCAS0607).
Step 9: 3-Oxoadipyl-CoA => Succinyl-CoA. Reaction R00829. No gene is listed for this step.

## Trans-cinnamate degradation, trans-cinnamate => acetyl-CoA (module M00545, partly present)
Step 1: trans-Cinnamate => cis-3-(3-Carboxyethenyl)-3,5-cyclohexadiene-1,2-diol. trans-Cinnamate + Oxygen + NADH + H+ <=> cis-3-(3-Carboxyethenyl)-3,5-cyclohexadiene-1,2-diol + NAD+ (R06783, EC 1.14.12.19). Catalysed by 3-phenylpropionate/trans-cinnamate dioxygenase ferredoxin reductase component: BCAL0923, BCAM1842; 3-phenylpropionate/trans-cinnamate dioxygenase ferredoxin component: BCAL0922, BCAM1854.
Step 2: cis-3-(3-Carboxyethenyl)-3,5-cyclohexadiene-1,2-diol => trans-2,3-Dihydroxycinnamate. Reaction R06785. No gene is listed for this step.
Step 3: From the substrate of step 1: trans-Cinnamate => trans-3-Hydroxycinnamate. Reaction R06781. No gene is listed for this step.
Step 4: trans-3-Hydroxycinnamate => trans-2,3-Dihydroxycinnamate. trans-3-Hydroxycinnamate + Oxygen + NADH + H+ <=> trans-2,3-Dihydroxycinnamate + H2O + NAD+ (R06787, EC 1.14.13.127). Catalysed by 3-(3-hydroxy-phenyl)propionate hydroxylase: BCAL1339, BCAL2996, BCAL3187, BCAM0077.
Step 5: trans-2,3-Dihydroxycinnamate => 2-Hydroxy-6-ketononatrienedioate. Reaction R06788. No gene is listed for this step.
Step 6: 2-Hydroxy-6-ketononatrienedioate => 2-Hydroxy-2,4-pentadienoate. Reaction R06789. No gene is listed for this step.
Step 7: 2-Hydroxy-2,4-pentadienoate => 4-Hydroxy-2-oxopentanoate. 2-Hydroxy-2,4-pentadienoate + H2O <=> 4-Hydroxy-2-oxopentanoate (R02601, EC 4.2.1.80). Catalysed by 2-keto-4-pentenoate hydratase: mhpD (BCAM2124).
Step 8: 4-Hydroxy-2-oxopentanoate => Acetaldehyde. Acetaldehyde + Pyruvate <=> 4-Hydroxy-2-oxopentanoate (R00750, EC 4.1.3.39). Catalysed by 4-hydroxy 2-oxovalerate aldolase: BCAM2121.
Step 9: Acetaldehyde <=> Acetyl-CoA. Acetaldehyde + CoA + NAD+ <=> Acetyl-CoA + NADH + H+ (R00228, EC 1.2.1.10). Catalysed by acetaldehyde dehydrogenase: BCAM2122.

## Further reactions
* 3-(3-Hydroxyphenyl)propanoic acid => 3-(2,3-Dihydroxyphenyl)propanoate. 3-(3-Hydroxyphenyl)propanoic acid + Oxygen + NADH + H+ <=> 3-(2,3-Dihydroxyphenyl)propanoate + H2O + NAD+ (R06786, EC 1.14.13.127). Catalysed by 3-(3-hydroxy-phenyl)propionate hydroxylase: BCAL1339, BCAL2996, BCAL3187, BCAM0077.
* Phenylpropanoate => cis-3-(Carboxy-ethyl)-3,5-cyclo-hexadiene-1,2-diol. Phenylpropanoate + Oxygen + NADH + H+ <=> cis-3-(Carboxy-ethyl)-3,5-cyclo-hexadiene-1,2-diol + NAD+ (R06782, EC 1.14.12.19). Catalysed by 3-phenylpropionate/trans-cinnamate dioxygenase ferredoxin reductase component: BCAL0923, BCAM1842; 3-phenylpropionate/trans-cinnamate dioxygenase ferredoxin component: BCAL0922, BCAM1854.
* Phenylacetyl-CoA => Phenylacetic acid. Phenylacetyl-CoA + H2O <=> Phenylacetic acid + CoA (R09840, EC 3.1.2.-). Catalysed by acyl-CoA thioesterase: paaI (BCAL0405).
* Phenyllactate <=> Phenylpyruvate. Phenyllactate + NAD+ <=> Phenylpyruvate + NADH + H+ (R01370, EC 1.1.1.237). Catalysed by hydroxycarboxylate dehydrogenase B: BCAM2148.
* Phenylpyruvate <=> L-Phenylalanine. L-Phenylalanine + 2-Oxoglutarate <=> Phenylpyruvate + L-Glutamate (R00694, EC 2.6.1.57, 2.6.1.9). Catalysed by histidinol-phosphate aminotransferase: hisC (BCAL0313), BCAL0797; aromatic-amino-acid transaminase: tyrB (BCAL2303), tyrB (BCAM1478).
* D-Phenylalanine => Phenylpyruvate. D-Phenylalanine + H2O + Quinone <=> Phenylpyruvate + Ammonia + Hydroquinone (R01374, EC 1.4.5.1). Catalysed by D-amino-acid dehydrogenase: BCAL0293, dadA (BCAL2933).
* Phenylpyruvate => 2-Hydroxyphenylacetate. Phenylpyruvate + Oxygen <=> 2-Hydroxyphenylacetate + CO2 (R01372, EC 1.13.11.27). Catalysed by 4-hydroxyphenylpyruvate dioxygenase: hppD (BCAL0207), BCAM1522.
* Phenylacetaldehyde <=> Phenylacetic acid. Phenylacetaldehyde + NAD+ + H2O <=> Phenylacetic acid + NADH + H+ (R02536, EC 1.2.1.39). Catalysed by phenylacetaldehyde dehydrogenase: feaB (BCAM1979), BCAM2298.
* D-Phenylalanine <=> Phenylpyruvate. D-Phenylalanine + 2-Oxoglutarate <=> Phenylpyruvate + D-Glutamate (R01582, EC 2.6.1.21). Catalysed by D-alanine transaminase: BCAL0705.
* 2-Phenylacetamide => Phenylacetic acid. 2-Phenylacetamide + H2O <=> Phenylacetic acid + Ammonia (R02540, EC 3.5.1.4). Catalysed by amidase: BCAL0148, BCAM0538, BCAM0641, amiE (BCAM1315), BCAM1544, BCAM1828.
* L-Phenylalanine => N-Acetyl-L-phenylalanine. Acetyl-CoA + L-Phenylalanine <=> CoA + N-Acetyl-L-phenylalanine (R00693, EC 2.3.1.53). Catalysed by L-phenylalanine/L-methionine N-acetyltransferase: BCAM2719.
* L-Phenylalanine => 2-Phenylacetamide. L-Phenylalanine + Oxygen <=> 2-Phenylacetamide + CO2 (R00698, EC 1.11.1.21). Catalysed by catalase-peroxidase: katB (BCAL3299), katA (BCAM2107).
* Phenethylamine <=> Phenylacetaldehyde. Phenethylamine + Oxygen + H2O <=> Phenylacetaldehyde + Ammonia + Hydrogen peroxide (R02613, EC 1.4.3.4). Catalysed by monoamine oxidase: BCAM0112, BCAM0123.
* L-Phenylalanine => L-Tyrosine. Tetrahydrobiopterin + L-Phenylalanine + Oxygen <=> Dihydrobiopterin + L-Tyrosine + H2O (R01795, EC 1.14.16.1). Catalysed by phenylalanine-4-hydroxylase: phhA (BCAL0010).
* Phenyllactate <=> Phenylpyruvate. Phenyllactate + NADP+ <=> Phenylpyruvate + NADPH + H+ (R01371, EC 1.1.1.237). Catalysed by hydroxycarboxylate dehydrogenase B: BCAM2148.
